Purine catabolism in Salmonella enterica subsp enterica serovar Agona str 17 H 06
Subsystem of AGORA2 Salmonella enterica subsp enterica serovar Agona str 17 H 06, a genome-scale metabolic model of Salmonella enterica subsp enterica serovar Agona str 17 H 06, version 2.01. It holds 17 reactions and 23 genes.

- 5-amino-1-(5-phospho-D-ribosyl)imidazole-4-carboxylate + proton => 5-amino-1-(5-phospho-D-ribosyl)imidazole + Carbon dioxide in the cytosol. 5aizc decarboxylase (EC 4.1.1.21), encoded by (SA17_RS17780 and SA17_RS17785) or SA17_RS17785 or SA17_RS17780.
- 5-Hydroxyisourate + Water <=> 5-Hydroxy-2-oxo-4-ureido-2,5-dihydro-1H-imidazole-5-carboxylate + proton in the cytosol. 5-Hydroxyisourate amidohydrolase, encoded by SA17_RS20880 or WP_000459942.1 or WP_000126601.1.
- Adenosine + Water + proton => Inosine + Ammonium in the cytosol. Adenosine Deaminase (EC 3.5.4.4), encoded by WP_000565565.1 or SA17_RS23560.
- Inosine + hydrogenphosphate <=> Hypoxanthine + alpha-D-Ribose 1-phosphate in the cytosol. Purine-Nucleoside Phosphorylase (Inosine) (EC 2.4.2.1, 2.4.2.15), encoded by SA17_RS24200 or SA17_RS13340 or (WP_001119748.1 or WP_000224864.1).
- Deoxyinosine + hydrogenphosphate <=> 2-Deoxy-D-ribose 1-phosphate + Hypoxanthine in the cytosol. Purine-Nucleoside Phosphorylase (Deoxyinosine) (EC 2.4.2.1, 2.4.2.4), encoded by SA17_RS24200 or SA17_RS13340 or (WP_001119748.1 or WP_000224864.1).
- 2-deoxyadenosine + hydrogenphosphate <=> 2-Deoxy-D-ribose 1-phosphate + Adenine in the cytosol. Purine-Nucleoside Phosphorylase (Deoxyadenosine) (EC 2.4.2.1), encoded by SA17_RS24200 or SA17_RS13340 or (WP_000224864.1 or WP_001119748.1).
- Deoxyguanosine + hydrogenphosphate <=> 2-Deoxy-D-ribose 1-phosphate + Guanine in the cytosol. Purine-Nucleoside Phosphorylase (Deoxyguanosine) (EC 2.4.2.1, 2.4.2.4), encoded by SA17_RS24200 or SA17_RS13340 or (WP_000224864.1 or WP_001119748.1).
- Guanine + Water + proton => Ammonium + Xanthine in the cytosol. Guanine Deaminase (EC 3.5.4.3), encoded by SA17_RS23560 or WP_000565565.1.
- Diphosphate + Xanthosine 5-phosphate <=> 5-Phospho-alpha-D-ribose 1-diphosphate + Xanthine in the cytosol. Xanthine phosphoribosyltransferase, reversible (EC 2.4.2.22, 2.4.2.8), encoded by SA17_RS26250 or SA17_RS23680 or WP_001292018.1.
- Guanosine + hydrogenphosphate <=> Guanine + alpha-D-Ribose 1-phosphate in the cytosol. Purine-Nucleoside Phosphorylase (Guanosine) (EC 2.4.2.1, 2.4.2.15), encoded by SA17_RS24200 or SA17_RS13340 or (WP_001119748.1 or WP_000224864.1).
- Nebularine + hydrogenphosphate <=> Purine + alpha-D-Ribose 1-phosphate in the cytosol. Purine nucleoside:orthophosphate ribosyltransferase, encoded by WP_000224864.1 or WP_001119748.1.
- Adenosine + Water => Adenine + D-ribose in the cytosol. adenosine hydrolase (EC 3.2.2.8), encoded by SA17_RS24590.
- Allantoin + Water => allantoate + proton in the cytosol. allantoinase (EC 3.5.2.5), encoded by SA17_RS17835.
- allantoate + Water <=> (-)-Ureidoglycolate + Urea in the cytosol. Allantoate amidinohydrolase (EC 3.5.3.4), encoded by WP_000195681.1.
- Nicotinamide adenine dinucleotide + (-)-Ureidoglycolate => proton + Nicotinamide adenine dinucleotide - reduced + Oxalureate in the cytosol. ureidoglycolate dehydrogenase (EC 1.1.1.154), encoded by (WP_000703929.1 or WP_000104231.1 or SA17_RS17810) or (WP_000104231.1 or SA17_RS17810 or WP_000703929.1).
- Nicotinamide adenine dinucleotide phosphate + (-)-Ureidoglycolate <=> proton + Nicotinamide adenine dinucleotide phosphate - reduced + Oxalureate in the cytosol. (S)-urdglyc[c]:nad[c]P+ oxidoreductase (EC 1.1.1.154), encoded by (WP_000703929.1 or WP_000104231.1 or SA17_RS17810) or (WP_000104231.1 or SA17_RS17810 or WP_000703929.1).
- Water + IMP => Inosine + hydrogenphosphate in the cytosol. 5-Nucleotidase (IMP) (EC 3.1.3.5, 3.1.3.99), encoded by SA17_RS24505 or SA17_RS17975 or SA17_RS23300.